One subsystem of Nostoc_punctiforme_PCC_73102_net_KBase_model (jackmeersman/ComputationalBiologyResearch), a genome-scale metabolic model of Nostoc punctiforme PCC 73102: 15 reactions and 17 genes.
The model file names no subsystems; reactions are grouped by the subsystem or pathway that their identifiers have in BiGG, VMH, KEGG or MetaCyc, so a group may be only a fragment of its pathway.

- 4-Hydroxybenzoate + Solanesyl diphosphate ⇌ PPi + H+ + Nonaprenyl-4-hydroxybenzoate in the cytosol_0. solanesyl-diphosphate:4-hydroxybenzoate nonaprenyltransferase (EC 2.5.1.39), encoded by kb|g.27055.CDS.4311.
- 2-Oxoglutarate + L-Tyrosine ⇌ L-Glutamate + p-hydroxyphenylpyruvate in the cytosol_0. L-Tyrosine:2-oxoglutarate aminotransferase (EC 2.6.1.1, 2.6.1.5, 2.6.1.57), encoded by ((kb|g.27055.CDS.23 or kb|g.27055.CDS.855 or kb|g.27055.CDS.835 or kb|g.27055.CDS.45 or kb|g.27055.CDS.4598)) or ((kb|g.27055.CDS.36 or kb|g.27055.CDS.473)).
- O2 + p-hydroxyphenylpyruvate ⇌ CO2 + Homogentisate in the cytosol_0. 4 Hydroxyphenylpyruvate oxygen oxidoreductase hydroxylating decarboxylating (EC 1.13.11.27), encoded by ((kb|g.27055.CDS.4818)) or ((kb|g.27055.CDS.4818)).
- 4-Hydroxybenzoate + Farnesylfarnesylgeraniol → PPi + H+ + 3-Octaprenyl-4-hydroxybenzoate in the cytosol_0. all trans octaprenyl diphosphate 4 hydroxybenzoate 3 octaprenyltransferase (EC 2.5.1.-, 2.5.1.39), encoded by kb|g.27055.CDS.4311.
- H+ + 3-Octaprenyl-4-hydroxybenzoate → CO2 + 2-Octaprenylphenol in the cytosol_0. 3 octaprenyl 4 hydroxybenzoate carboxy lyase (EC 4.1.1.-), encoded by ((kb|g.27055.CDS.1001)) or ((kb|g.27055.CDS.6972)).
- Chorismate ⇌ Isochorismate in the cytosol_0. Chorismate hydroxymutase (EC 5.4.4.2, 5.4.99.6), encoded by ((kb|g.27055.CDS.6640)) or ((kb|g.27055.CDS.6640)).
- 2-Oxoglutarate + H+ + Isochorismate → CO2 + 2-Succinyl-5-enolpyruvyl-6-hydroxy-3-cyclohexene-1-carboxylate in the cytosol_0. 2 succinyl 5 enolpyruvyl 6 hydroxy 3 cyclohexene 1 carboxylate synthase (EC 2.2.1.9), encoded by kb|g.27055.CDS.4704.
- 2-Succinyl-5-enolpyruvyl-6-hydroxy-3-cyclohexene-1-carboxylate → Pyruvate + SHCHC in the cytosol_0. 2-succinyl-6-hydroxy-2,4-cyclohexadiene-1-carboxylate synthase (EC 4.2.99.20), encoded by kb|g.27055.CDS.75.
- SHCHC → H2O + Succinylbenzoate in the cytosol_0. 1R 6R 6 hydroxy 2 succinylcyclohexa 2 4 diene 1 carboxylate hydrolyase 2 succinylbenzoate forming (EC 4.2.1.113), encoded by kb|g.27055.CDS.6158.
- ATP + CoA + Succinylbenzoate → PPi + AMP + H+ + Succinylbenzoyl-CoA in the cytosol_0. O-Succinylbenzoate:CoA ligase (AMP-forming) (EC 6.2.1.26), encoded by kb|g.27055.CDS.6302.
- H+ + Succinylbenzoyl-CoA → H2O + 1,4-Dihydroxy-2-naphthoyl-CoA in the cytosol_0. 4 2 carboxyphenyl 4 oxobutanoyl CoA dehydratase cyclizing (EC 4.1.3.36), encoded by kb|g.27055.CDS.4625.
- 2-Octaprenyl-6-methoxy-1,4-benzoquinone + S-Adenosyl-L-methionine → 2-Octaprenyl-3-methyl-6-methoxy-1,4-benzoquinone + S-Adenosyl-homocysteine + H+ in the cytosol_0. rxn03397_c0 (EC 2.1.1.201), encoded by unknown gene.
- NADPH + O2 + H+ + 2-Octaprenyl-3-methyl-6-methoxy-1,4-benzoquinone → H2O + NADP + 2-Octaprenyl-3-methyl-5-hydroxy-6-methoxy-1,4-benzoquinone in the cytosol_0. 2 Octaprenyl 3 methyl 6 methoxy 1 4 benzoquinone NADPH2 oxygen oxidoreductase (EC 1.14.13.-), encoded by unknown gene.
- S-Adenosyl-L-methionine + 2-Octaprenyl-3-methyl-5-hydroxy-6-methoxy-1,4-benzoquinone → H+ + Ubiquinone-8 + S-Adenosyl-homocysteine in the cytosol_0. 3-demethylubiquinone-9 3-o-methyltransferase (EC 2.1.1.64), encoded by unknown gene.
- 2-Octaprenyl-6-hydroxyphenol + S-Adenosyl-L-methionine → S-Adenosyl-homocysteine + H+ + 2-Octaprenyl-6-methoxyphenol in the cytosol_0. S adenosyl L methionine 3 all trans octaprenylbenzene 1 2 diol 2 O methyltransferase (EC 2.1.1.222), encoded by unknown gene.

Genes: kb|g.27055.CDS.4311, kb|g.27055.CDS.75, kb|g.27055.CDS.23, kb|g.27055.CDS.855, kb|g.27055.CDS.835, kb|g.27055.CDS.45, kb|g.27055.CDS.4598, kb|g.27055.CDS.36, kb|g.27055.CDS.473, kb|g.27055.CDS.4818, kb|g.27055.CDS.1001, kb|g.27055.CDS.6972, kb|g.27055.CDS.4704, kb|g.27055.CDS.4625, kb|g.27055.CDS.6302, kb|g.27055.CDS.6640, kb|g.27055.CDS.6158

Subsystem: Ubiquinone and other terpenoid-quinone biosynthesis